Phenylalanine metabolism - Clostridium acetobutylicum DSM 1731
KEGG pathway cae00360
Organism: Clostridium acetobutylicum DSM 1731 (Prokaryotes > Bacteria > Clostridia > Clostridium)
Genes are placed on KEGG's reference pathway by orthology. The organism may not use every step.
Class: Metabolism > Amino acid metabolism

Reactions:
* (3S)-3-Hydroxyadipyl-CoA => 3-Oxoadipyl-CoA. (3S)-3-Hydroxyadipyl-CoA + NAD+ <=> 3-Oxoadipyl-CoA + NADH + H+ (R06941, EC 1.1.1.157). Catalysed by 3-hydroxybutyryl-CoA dehydrogenase: hbd (SMB_G2743).
* trans-Cinnamate => Phenylpropanoate. Phenylpropanoate + NAD+ <=> trans-Cinnamate + NADH + H+ (R02252, EC 1.3.1.31). Catalysed by 2-enoate reductase: SMB_G3408.
* Phenylpyruvate <=> L-Phenylalanine. L-Phenylalanine + 2-Oxoglutarate <=> Phenylpyruvate + L-Glutamate (R00694, EC 2.6.1.1, 2.6.1.9). Catalysed by aspartate aminotransferase: yfbQ (SMB_G1018), aspB (SMB_G1844); histidinol-phosphate aminotransferase: hisC (SMB_G3067); aspartate aminotransferase: yhdR (SMB_G2868).
* D-Phenylalanine <=> Phenylpyruvate. D-Phenylalanine + 2-Oxoglutarate <=> Phenylpyruvate + D-Glutamate (R01582, EC 2.6.1.21). Catalysed by D-alanine transaminase: SMB_G0808.
